One subsystem of Thiomicrospira_denitrificans_ATCC_33889_SEED_model (yw595/SEED), a genome-scale metabolic model of Sulfurimonas denitrificans DSM 1251: 12 reactions and 15 genes.

1. (S)-malate:NAD+ oxidoreductase, EC 1.1.1.299, 1.1.1.37
   NAD + L-Malate ⇌ NADH + Oxaloacetate + H+  (cytosol)
   Genes: peg.1736

2. Citrate oxaloacetate-lyase ((pro-3S)-CH2COO- -> acetyl-CoA), EC 2.3.3.3
   H2O + Acetyl-CoA + Oxaloacetate → CoA + H+ + Citrate  (cytosol)
   Genes: peg.822

3. citrate hydro-lyase, EC 4.2.1.3
   Citrate ⇌ Isocitrate  (cytosol)
   Genes: peg.1728

4. Isocitrate:NADP+ oxidoreductase (decarboxylating), EC 1.1.1.42
   NADP + Isocitrate ⇌ NADPH + H+ + Oxalosuccinate  (cytosol)
   Genes: peg.1735

5. Oxalosuccinate:NADP+ oxidoreductase (decarboxylating), EC 1.1.1.42
   H+ + Oxalosuccinate → CO2 + 2-Oxoglutarate  (cytosol)
   Genes: peg.1735

6. 2-oxoglutarate synthase (rev), EC 1.2.7.3
   CO2 + H+ + Succinyl-CoA + Reducedferredoxin ⇌ CoA + 2-Oxoglutarate + Oxidizedferredoxin  (cytosol)
   Genes: peg.1740 and peg.1741 and peg.1742 and peg.1902

7. isocitrate hydro-lyase, EC 4.2.1.3
   Isocitrate ⇌ H2O + cis-Aconitate  (cytosol)
   Genes: peg.1728

8. citrate hydro-lyase, EC 4.2.1.3
   Citrate ⇌ H2O + cis-Aconitate  (cytosol)
   Genes: peg.1728

9. ATP:citrate oxaloacetate-lyase ((pro-3S)-CH2COO- ->acetyl-CoA), EC 2.3.3.8
   ATP + CoA + Citrate ⇌ ADP + Phosphate + Acetyl-CoA + Oxaloacetate  (cytosol)
   Genes: peg.1849

10. (S)-Malate hydro-lyase, EC 4.2.1.2
   L-Malate ⇌ H2O + Fumarate  (cytosol)
   Genes: peg.1737

11. Succinate:(acceptor) oxidoreductase, EC 1.3.99.1
   FAD + Succinate ⇌ Fumarate + FADH2  (cytosol)
   Genes: (peg.1717 and peg.1718) or (peg.280)

12. Succinate:CoA ligase (ADP-forming), EC 6.2.1.5
   ATP + CoA + Succinate ⇌ ADP + Phosphate + Succinyl-CoA  (cytosol)
   Genes: peg.1738 and peg.1739

Subsystem: TCA Cycle